# Tyrosine metabolism - Bacillus cereus B4264
KEGG pathway bcb00350
Organism: Bacillus cereus B4264 (Prokaryotes > Bacteria > Bacilli > Bacillus)
Genes are placed on KEGG's reference pathway by orthology. The organism may not use every step.
Class: Metabolism > Amino acid metabolism

Tyrosine degradation, tyrosine => homogentisate (module M00044, partly present)
1. L-Tyrosine => 3-(4-Hydroxyphenyl)pyruvate. L-Tyrosine + 2-Oxoglutarate <=> 3-(4-Hydroxyphenyl)pyruvate + L-Glutamate (R00734, EC 2.6.1.1, 2.6.1.9). Catalysed by aspartate aminotransferase: aspB (BCB4264_A1601); histidinol-phosphate aminotransferase: hisC2 (BCB4264_A2958), hisC1 (BCB4264_A1574). Alternatively: L-Tyrosine + H2O + Oxygen <=> 3-(4-Hydroxyphenyl)pyruvate + Ammonia + Hydrogen peroxide (R00729, EC 1.4.3.2). Catalysed by L-amino-acid oxidase: BCB4264_A1928, BCB4264_A2020.
2. 3-(4-Hydroxyphenyl)pyruvate => Homogentisate. 3-(4-Hydroxyphenyl)pyruvate + Oxygen <=> Homogentisate + CO2 (R02521, EC 1.13.11.27). Catalysed by 4-hydroxyphenylpyruvate dioxygenase: hppD (BCB4264_A0255).
3. Homogentisate => 4-Maleylacetoacetate. Homogentisate + Oxygen <=> 4-Maleylacetoacetate (R02519, EC 1.13.11.5). Catalysed by homogentisate 1,2-dioxygenase: BCB4264_A0257.
4. 4-Maleylacetoacetate => 4-Fumarylacetoacetate. Reaction R03181. No gene is listed for this step.
5. 4-Fumarylacetoacetate => Acetoacetate + Fumarate. Reaction R01364. No gene is listed for this step.

Further reactions
- Tyramine => 4-Hydroxyphenylacetaldehyde. Tyramine + H2O + Oxygen <=> 4-Hydroxyphenylacetaldehyde + Ammonia + Hydrogen peroxide (R02382, EC 1.4.3.4). Catalysed by monoamine oxidase: BCB4264_A1928, BCB4264_A2020.
- 4-Hydroxyphenylacetate => 3,4-Dihydroxyphenylacetate. 4-Hydroxyphenylacetate + Oxygen + NADH + H+ <=> 3,4-Dihydroxyphenylacetate + NAD+ + H2O (R02698, EC 1.14.14.9). Catalysed by 4-hydroxyphenylacetate 3-monooxygenase: BCB4264_A2558.
- Succinate semialdehyde => Succinate. Succinate semialdehyde + NAD+ + H2O <=> Succinate + NADH + H+ (R00713, EC 1.2.1.16). Catalysed by succinate-semialdehyde dehydrogenase / glutarate-semialdehyde dehydrogenase: gabD (BCB4264_A0373).
- Succinate semialdehyde => Succinate. Succinate semialdehyde + NADP+ + H2O <=> Succinate + NADPH + H+ (R00714, EC 1.2.1.16, 1.2.1.79). Catalysed by succinate-semialdehyde dehydrogenase / glutarate-semialdehyde dehydrogenase: gabD.
- Dopamine => 3,4-Dihydroxyphenylacetaldehyde. Dopamine + H2O + Oxygen <=> 3,4-Dihydroxyphenylacetaldehyde + Ammonia + Hydrogen peroxide (R04300, EC 1.4.3.4). Catalysed by monoamine oxidase: BCB4264_A1928, BCB4264_A2020.
- 3-Methoxytyramine => 3-Methoxy-4-hydroxyphenylacetaldehyde. 3-Methoxytyramine + H2O + Oxygen <=> 3-Methoxy-4-hydroxyphenylacetaldehyde + Hydrogen peroxide + Ammonia (R04890, EC 1.4.3.4). Catalysed by monoamine oxidase: BCB4264_A1928, BCB4264_A2020.
- L-Noradrenaline => 3,4-Dihydroxymandelaldehyde. L-Noradrenaline + H2O + Oxygen <=> 3,4-Dihydroxymandelaldehyde + Ammonia + Hydrogen peroxide (R02532, EC 1.4.3.4). Catalysed by monoamine oxidase: BCB4264_A1928, BCB4264_A2020.
- L-Normetanephrine => 3-Methoxy-4-hydroxyphenylglycolaldehyde. L-Normetanephrine + H2O + Oxygen <=> 3-Methoxy-4-hydroxyphenylglycolaldehyde + Ammonia + Hydrogen peroxide (R04893, EC 1.4.3.4). Catalysed by monoamine oxidase: BCB4264_A1928, BCB4264_A2020.
- L-Adrenaline => 3,4-Dihydroxymandelaldehyde. L-Adrenaline + H2O + Oxygen <=> 3,4-Dihydroxymandelaldehyde + Methylamine + Hydrogen peroxide (R02919, EC 1.4.3.4). Catalysed by monoamine oxidase: BCB4264_A1928, BCB4264_A2020.
- L-Metanephrine => 3-Methoxy-4-hydroxyphenylglycolaldehyde. L-Metanephrine + H2O + Oxygen <=> 3-Methoxy-4-hydroxyphenylglycolaldehyde + Hydrogen peroxide + Methylamine (R04894, EC 1.4.3.4). Catalysed by monoamine oxidase: BCB4264_A1928, BCB4264_A2020.
- 3-Hydroxyphenylacetate => 3,4-Dihydroxyphenylacetate. 3-Hydroxyphenylacetate + Oxygen + NADH + H+ <=> 3,4-Dihydroxyphenylacetate + NAD+ + H2O (R03299, EC 1.14.14.9). Catalysed by 4-hydroxyphenylacetate 3-monooxygenase: BCB4264_A2558.
- 3,4-Dihydroxyphenylethyleneglycol <=> 3,4-Dihydroxymandelaldehyde. 3,4-Dihydroxyphenylethyleneglycol + NAD+ <=> 3,4-Dihydroxymandelaldehyde + NADH + H+ (R04880, EC 1.1.1.1). Catalysed by alcohol dehydrogenase: BCB4264_A3507, BCB4264_A2561; S-(hydroxymethyl)glutathione dehydrogenase / alcohol dehydrogenase: BCB4264_A3114; acetaldehyde dehydrogenase / alcohol dehydrogenase: BCB4264_A4490; alcohol dehydrogenase, propanol-preferring: BCB4264_A2248.
